One subsystem of SRR22360824_bin.10 (ParkinsonLab/Chicken_microbiome), a genome-scale metabolic model of an organism or community that the file does not name: 8 reactions and 2 genes.

1. 4-hydroxybenzaldehyde:NAD+ oxidoreductase, EC 1.2.1.28
   H2O + NAD + p-Hydroxybenzaldehyde ⇌ 2 H+ + NADH + 4-Hydroxybenzoate  (cytosol)
   Genes: k141_84490_3628_2354
   KEGG R01293; MetaNetX MNXR105209

2. Benzaldehyde:NAD+ oxidoreductase, EC 1.2.1.28
   H2O + NAD + Benzaldehyde ⇌ 2 H+ + NADH + Benzoate  (cytosol)
   Genes: k141_84490_3628_2354
   KEGG R01419, R01486; MetaNetX MNXR96365

3. Phenylethylalcohol:NAD+ oxidoreductase, EC 1.1.1.1
   NAD + 2-phenylethanol ⇌ H+ + NADH + alpha-Tolualdehyde  (cytosol)
   Genes: k141_84490_4782_3652
   KEGG R02611; MetaNetX MNXR95722

4. 4-Hydroxyphenylethanol:NAD+ oxidoreductase, EC 1.1.1.1
   NAD + Tyrosol ⇌ H+ + NADH + 4-Hydroxyphenylacetaldehyde  (cytosol)
   Genes: k141_84490_4782_3652
   KEGG R04304; MetaNetX MNXR108795

5. p-Methylbenzaldehyde:NADP+ oxidoreductase, EC 1.2.1.7
   H2O + NADP + p-Tolualdehyde ⇌ 2 H+ + NADPH + Toluate  (cytosol)
   Genes: k141_84490_3628_2354
   KEGG R05289; MetaNetX MNXR109459

6. rxn03934, EC 1.2.1.7
   H2O + NADP + o-Tolualdehyde ⇌ 2 H+ + NADPH + o-Toluate  (cytosol)
   Genes: k141_84490_3628_2354
   KEGG R05663; MetaNetX MNXR109745

7. rxn03935, EC 1.2.1.7
   H2O + NADP + m-Tolualdehyde ⇌ 2 H+ + NADPH + m-toluate  (cytosol)
   Genes: k141_84490_3628_2354
   KEGG R05664; MetaNetX MNXR109746

8. 3-hydroxybenzaldehyde:NAD+ oxidoreductase, EC 1.2.1.28
   H2O + NAD + 3-Hydroxybenzaldehyde ⇌ 2 H+ + NADH + 3-Hydroxybenzoate  (cytosol)
   Genes: k141_84490_3628_2354
   KEGG R07667; MetaNetX MNXR111262

Subsystem: toluene degradation to benzoate